AGORA2 Staphylococcus aureus M0994: Citric acid cycle
Organism: Staphylococcus aureus M0994
21 reactions and 21 genes.

1. aconitase (half-reaction A, Citrate hydro-lyase), EC 4.2.1.3
   Citrate <=> cis-Aconitate + Water  (cytosol)
   Genes: WUQ_RS08125 and unknown gene
   MetaNetX MNXR443

2. aconitase (half-reaction B, Isocitrate hydro-lyase), EC 4.2.1.3
   cis-Aconitate + Water <=> Isocitrate  (cytosol)
   Genes: WUQ_RS08125 and unknown gene
   MetaNetX MNXR30609

3. isocitrate dehydrogenase NAD irreversible
   Isocitrate + Nicotinamide adenine dinucleotide => 2-Oxoglutarate + Carbon dioxide + Nicotinamide adenine dinucleotide - reduced  (cytosol)

4. 2-oxoglutarate synthase (rev), EC 1.2.7.3
   Carbon dioxide + Reduced ferredoxin + Succinyl-CoA <=> 2-Oxoglutarate + Coenzyme A + Oxidized ferredoxin + proton  (cytosol)
   Genes: WUQ_RS07820 or WUQ_RS07825
   MetaNetX MNXR84838

5. 2-oxoglutarate dehydrogenase, EC 1.2.4.2
   2-Oxoglutarate + proton + Thiamine diphosphate => 3-Carboxy-1-hydroxypropyl-ThPP + Carbon dioxide  (cytosol)
   Genes: 1169258.3.872_12.peg or 1169258.3.873_11.peg
   MetaNetX MNXR70375

6. 3-Carboxy-1-hydroxypropyl-ThPP:lipoamide, EC 1.2.4.2
   3-Carboxy-1-hydroxypropyl-ThPP + lipoamide <=> S-Succinyldihydrolipoamide + Thiamine diphosphate  (cytosol)
   Genes: 1169258.3.872_12.peg or 1169258.3.873_11.peg
   MetaNetX MNXR79613

7. Isocitrate Dehydrogenase (NADP), EC 1.1.1.42
   Isocitrate + Nicotinamide adenine dinucleotide phosphate => 2-Oxoglutarate + Carbon dioxide + Nicotinamide adenine dinucleotide phosphate - reduced  (cytosol)
   Genes: 1169258.3.1222_7.peg

8. Oxaloacetate synthase, reversible, EC 2.3.3.1, 2.3.3.3, 4.1.3.7
   Citrate + Coenzyme A + proton <=> Acetyl-CoA + Water + Oxaloacetate  (cytosol)
   Genes: 1169258.3.1223.peg
   MetaNetX MNXR1298

9. Malate Dehydrogenase, EC 1.1.1.299, 1.1.1.37
   L-malate + Nicotinamide adenine dinucleotide <=> proton + Nicotinamide adenine dinucleotide - reduced + Oxaloacetate  (cytosol)
   Genes: 1169258.3.2442_38.peg
   Rhea 21435; KEGG R00342; MetaNetX MNXR101439

10. phosphoenolpyruvate carboxykinase, EC 4.1.1.49
   ATP + Oxaloacetate => ADP + Carbon dioxide + Phosphoenolpyruvate  (cytosol)
   Genes: 1169258.3.1313_20.peg

11. succinate dehyrdogenase, EC 1.3.99.1
   Flavin adenine dinucleotide reduced + Ubiquinone-8 <=> Flavin adenine dinucleotide oxidized + Ubiquinol-8  (cytosol)
   Genes: (WUQ_RS07110 and WUQ_RS07115) or WUQ_RS07105
   MetaNetX MNXR84240

12. fumarate reductase, EC 1.3.99.1
   Fumarate + Ubiquinol-8 => Ubiquinone-8 + Succinate  (cytosol)

13. succinate dehydrogenase, EC 1.3.5.2
   Flavin adenine dinucleotide oxidized + Succinate <=> Flavin adenine dinucleotide reduced + Fumarate  (cytosol)
   Genes: WUQ_RS07110 and WUQ_RS07115 and WUQ_RS07105
   MetaNetX MNXR82874

14. Fumarase, EC 4.2.1.2
   Fumarate + Water <=> L-malate  (cytosol)
   Genes: 1169258.3.1375_36.peg
   Rhea 12463; KEGG R01082; MetaNetX MNXR99705

15. (S)-Malate:FAD oxidoreductase, irreversible
   Flavin adenine dinucleotide oxidized + L-malate => Flavin adenine dinucleotide reduced + Oxaloacetate  (cytosol)
   Genes: WUQ_RS13505 or WUQ_RS14700

16. Malate dehydrogenase (ubiquinone 8 as acceptor), EC 1.1.5.4
   L-malate + Ubiquinone-8 => Oxaloacetate + Ubiquinol-8  (cytosol)
   Genes: 1169258.3.1870_40.peg
   MetaNetX MNXR69427

17. Malate dehydrogenase (menaquinone 8 as acceptor), EC 1.1.5.4
   L-malate + Menaquinone 8 => Menaquinol 8 + Oxaloacetate  (cytosol)
   Genes: 1169258.3.1870_40.peg
   MetaNetX MNXR26688

18. succinate dehydrogenase (irreversible), EC 1.3.5.2
   Ubiquinone-8 + Succinate => Fumarate + Ubiquinol-8  (cytosol)
   Genes: 1169258.3.601_32.peg or 1169258.3.602_27.peg or 1169258.3.603_28.peg
   MetaNetX MNXR69008

19. succinate dehydrogenase (irreversible) (menaquinone8)
   Menaquinone 8 + Succinate => Fumarate + Menaquinol 8  (cytosol)
   Genes: 1169258.3.601_32.peg or 1169258.3.602_27.peg or 1169258.3.603_28.peg

20. succinyl-CoA synthetase (ADP-forming), EC 6.2.1.5
   ATP + Coenzyme A + Succinate <=> ADP + hydrogenphosphate + Succinyl-CoA  (cytosol)
   Genes: 1169258.3.703_21.peg or 1169258.3.704_20.peg
   MetaNetX MNXR4958

21. succinyl-CoA:enzyme N6-(dihydrolipoyl)lysine S-succinyltransferase, irreversible
   dihydrolipoamide + Succinyl-CoA => S-Succinyldihydrolipoamide + Coenzyme A  (cytosol)
   Genes: 1169258.3.872_12.peg or 1169258.3.873_11.peg